Pyrimidine synthesis in Fusobacterium nucleatum subsp. animalis 3_1_33
Subsystem of AGORA 1.03 Fusobacterium nucleatum subsp. animalis 3_1_33, a genome-scale metabolic model of Fusobacterium nucleatum subsp. animalis 3_1_33. It holds 11 reactions and 14 genes.

- 2 ATP + L-glutamine + H2O + Bicarbonate => 2 ADP + Carbamoyl phosphate + L-glutamate(1-) + 2 H+ + phosphate in the cytosol. Carbamoyl-Phosphate Synthase (Glutamine-Hydrolysing) (EC 6.3.5.5), encoded by 469603.3.peg.2068 and 469603.3.peg.2069.
- L-aspartate(1-) + Carbamoyl phosphate => N-Carbamoyl-L-aspartate + H+ + phosphate in the cytosol. aspartate carbamoyltransferase (EC 2.1.3.2), encoded by 469603.3.peg.2071.
- (S)-dihydroorotate + H2O <=> N-Carbamoyl-L-aspartate + H+ in the cytosol. Dihydroorotase (EC 3.5.2.3), encoded by 469603.3.peg.2070.
- ATP + L-glutamine + H2O + UTP => ADP + CTP + L-glutamate(1-) + 2 H+ + phosphate in the cytosol. CTP Synthase (Glutamine) (EC 6.3.4.2), no gene assigned.
- (S)-dihydroorotate + Ubiquinone-8 => Orotate + Ubiquinol-8 in the cytosol. dihydoorotic acid dehydrogenase (quinone8), encoded by 469603.3.peg.2066 and 469603.3.peg.2067.
- Orotate + 5-Phospho-alpha-D-ribose 1-diphosphate => Orotidine 5-phosphate + Diphosphate in the cytosol. Orotidine-5-phosphate pyrophosphate phosphoribosyltransferase, encoded by 469603.3.peg.2062.
- H+ + Orotidine 5-phosphate => CO2 + UMP in the cytosol. Orotidine-5-Phosphate Decarboxylase (EC 4.1.1.23), encoded by 469603.3.peg.2064.
- (S)-dihydroorotate + Menaquinone 8 => Menaquinol 8 + Orotate in the cytosol. dihydroorotic acid (menaquinone-8), encoded by 469603.3.peg.2066 and 469603.3.peg.2067.
- (S)-dihydroorotate + Fumarate => Orotate + Succinate in the cytosol. Fumarate dependent DHORD (EC 1.3.98.1), no gene assigned.
- (S)-dihydroorotate + O2 => Hydrogen peroxide + Orotate in the cytosol. (S)-Dihydroorotateoxygen oxidoreductase (EC 1.3.99.11), encoded by 469603.3.peg.2066 and 469603.3.peg.2067.
- alpha-D-Ribose 5-phosphate + uracil <=> H2O + Pseudouridine 5-phosphate in the cytosol. yUMP synthetase, encoded by (469603.3.peg.112 and 469603.3.peg.1773 and 469603.3.peg.37) or (469603.3.peg.148 and 469603.3.peg.1773 and 469603.3.peg.37) or (469603.3.peg.1723 and 469603.3.peg.574).

Genes: 469603.3.peg.2071, 469603.3.peg.2068, 469603.3.peg.2069, 469603.3.peg.2066, 469603.3.peg.2067, 469603.3.peg.2070, 469603.3.peg.2064, 469603.3.peg.2062, 469603.3.peg.112, 469603.3.peg.1773, 469603.3.peg.37, 469603.3.peg.148, 469603.3.peg.1723, 469603.3.peg.574